Pathway: Ribosome - Bordetella pertussis Tohama I
KEGG pathway bpe03010
Organism: Bordetella pertussis Tohama I (Prokaryotes > Bacteria > Betaproteobacteria > Bordetella)
Genes are placed on KEGG's reference pathway by orthology. The organism may not use every step.
Class: Genetic Information Processing > Translation

Genes
  rpsA (BP0950): 30S ribosomal protein S1 [K02945]
  rpsB (BP1419): 30S ribosomal protein S2 [K02967]
  rpsC (BP3619): 30S ribosomal protein S3 [K02982]
  rpsD (BP3641): 30S ribosomal protein S4 [K02986]
  rpsE (BP3633): 30S ribosomal protein S5 [K02988]
  rpsF (BP2796): 30s ribosomal protein s6 [K02990]
  rpsG (BP3609): 30S ribosomal protein S7 [K02992]
  rpsH (BP3630): 30S ribosomal protein S8 [K02994]
  rpsI (BP2961): 30s ribosomal protein S9 [K02996]
  rpsJ (BP3612): 30S ribosomal protein S10 [K02946]
  rpsK (BP3640): 30S ribosomal protein S11 [K02948]
  rpsL (BP3608): 30S ribosomal protein S12 [K02950]
  rpsM (BP3639): 30S ribosomal protein S13 [K02952]
  rpsN (BP3629): 30S ribosomal protein S14 [K02954]
  rpsO (BP0794): 30S ribosomal protein S15 [K02956]
  rpsP (BP1839): 30S ribosomal protein S16 [K02959]
  rpsQ (BP3622): 30S ribosomal protein S17 [K02961]
  rpsR (BP2794): 30s ribosomal protein s18 [K02963]
  rpsS (BP3617): 30S ribosomal protein S19 [K02965]
  rpst (BP2773): 30s ribosomal protein s20 [K02968]
  rpsU (BP2186): 30S ribosomal protein S21 [K02970]
  rplA (BP0011): 50S ribosomal protein L1 [K02863]
  rplB (BP3616): 50S ribosomal protein L2 [K02886]
  rplC (BP3613): 50S ribosomal protein L3 [K02906]
  rplD (BP3614): 50S ribosomal protein L4 [K02926]
  rplE (BP3628): 50S ribosomal protein L5 [K02931]
  rplF (BP3631): 50S ribosomal protein L6 [K02933]
  rplL (BP0014): 50S ribosomal protein L7/L12 [K02935]
  rplI (BP2793): 50s ribosomal protein l9 [K02939]
  rplJ (BP0013): 50S ribosomal protein L10 [K02864]
  rplK (BP0010): 50S ribosomal protein L11 [K02867]
  rplM (BP2962): 50s ribosomal protein L13 [K02871]
  rplN (BP3626): 50S ribosomal protein L14 [K02874]
  rplO (BP3635): 50S ribosomal protein L15 [K02876]
  rplP (BP3620): 50S ribosomal protein L16 [K02878]
  BP3643: 50S ribosomal protein L17 [K02879]
  rplR (BP3632): 50S ribosomal protein L18 [K02881]
  rplS (BP0975): 50S ribosomal protein L19 [K02884]
  rplT (BP2575): 50s ribosomal protein [K02887]
  rplU (BP0749): 50S ribosomal protein L21 [K02888]
  rplV (BP3618): 50S ribosomal protein L22 [K02890]
  rplW (BP3615): 50S ribosomal protein L23 [K02892]
  rplX (BP3627): 50S ribosomal protein L24 [K02895]
  rplY (BP3124): 50S ribosomal protein L25 [K02897]
  rpmA (BP0748): 50S ribosomal protein L27 [K02899]
  rpmB (BP2051): 50S ribosomal protein L28 [K02902]
  rpmC (BP3621): 50S ribosomal protein L29 [K02904]
  rpmD (BP3634): 50S ribosomal protein L30 [K02907]
  BP1232: 50S ribosomal protein L31 [K02909]
  rpmF (BP2445): 50s ribosomal protein l32 [K02911]
  rpmG (BP2050): 50S ribosomal protein L33 [K02913]
  rpmH (BP0492): 50S ribosomal protein L34 [K02914]
  rpmI (BP2576): 50s ribosomal protein l35 [K02916]
  rpmJ (BP3638): 50S ribosomal protein l36 [K02919]
  23S_rRNA-1: 23S ribosomal RNA [K01980]
